One subsystem of Path2Models BMID000000142599, a genome-scale metabolic model of Gluconacetobacter diazotrophicus (strain ATCC 49037 / DSM 5601 / PAl5): 27 reactions and 48 genes.
The model assigns no subsystems; reactions are grouped by the KEGG pathway of their KEGG reaction, so a group may be only a fragment of its pathway. Arrows are two-way because the pipeline did not curate directions.

reaction | equation | compartment | EC | gene rule | PMID
5-phosphoribosylamine:diphosphate phospho-alpha-D-ribosyltransferase (glutamate-amidating) | H2O + L-glutamine zwitterion + 5-phosphoribosyl diphosphate <=> diphosphate(3-) + 5-phosphonato-D-ribosylaminium(1-) + L-glutamate | intracellular | 2.4.2.14 | purF [Gdia_2878] or MetaCyc_GJPS_3565_MONOMER | -
hydrogen-carbonate:L-glutamine amido-ligase (ADP-forming, carbamate-phosphorylating) | H2O + 2 ATP + L-glutamine zwitterion + bicarbonate <=> 2 H(+) + carbamoyl phosphate(2-) + 2 ADP + L-glutamate + phosphate | intracellular | 6.3.5.5 | carB [Gdia_3031] or carA [Gdia_3032] or MetaCyc_GJPS_3397_MONOMER or MetaCyc_GJPS_3398_MONOMER | -
carbamoyl-phosphate:L-aspartate carbamoyltransferase | H(+) + N-carbamoyl-L-aspartate(2-) + phosphate <=> carbamoyl phosphate(2-) + L-aspartate(1-) | intracellular | 2.1.3.2 | GDIA_RS08225 [Gdia_1641] or MetaCyc_GJPS_49_MONOMER | -
IMP:L-aspartate ligase (GDP-forming) | H(+) + IMP(2-) + L-aspartate(1-) + GTP <=> 2 H(+) + GDP(2-) + N(6)-(1,2-dicarboxylatoethyl)-AMP(4-) + phosphate | intracellular | 6.3.4.4 | GDIA_RS02395 [Gdia_0475] or MetaCyc_GJPS_2294_MONOMER | -
N6-(1,2-dicarboxyethyl)AMP AMP-lyase (fumarate-forming) | AMP + fumarate(2-) <=> N(6)-(1,2-dicarboxylatoethyl)-AMP(4-) | intracellular | 4.3.2.2 | purB [Gdia_0179] or MetaCyc_GJPS_1991_MONOMER | -
L-aspartate:L-glutamine amido-ligase (AMP-forming) | H2O + ATP + L-glutamine zwitterion + L-aspartate(1-) <=> H(+) + diphosphate(3-) + AMP + L-asparagine zwitterion + L-glutamate | intracellular | 6.3.5.4 | GDIA_RS18620 [Gdia_2168] or gltB [Gdia_0330] or GDIA_RS01680 [Gdia_0331] or GDIA_RS11080 [Gdia_2198] or MetaCyc_GJPS_1492_MONOMER | -
L-aspartate:ammonia ligase (AMP-forming) | H(+) + diphosphate(3-) + AMP + L-asparagine zwitterion <=> NH4(+) + ATP + L-aspartate(1-) | intracellular | 6.3.1.1, 6.3.5.4 | GDIA_RS18620 [Gdia_2168] or MetaCyc_GJPS_1492_MONOMER | -
aspartate racemase | D-aspartate(1-) <=> L-aspartate(1-) | intracellular | 5.1.1.13 | GDIA_RS04810 [Gdia_0972] | -
L-Aspartic acid:oxygen oxidoreductase (deaminating) | H2O + dioxygen + L-aspartate(1-) <=> NH4(+) + hydrogen peroxide + oxaloacetate | intracellular | 1.4.3.15, 1.4.3.16, 1.4.3.2 | GDIA_RS07135 [Gdia_1428] | -
L-Glutamate:ammonia ligase (ADP-forming) | H(+) + L-glutamine zwitterion + ADP + phosphate <=> NH4(+) + ATP + L-glutamate | intracellular | 6.3.1.2 | glnA [Gdia_1482] or MetaCyc_GJPS_531_MONOMER | -
L-Aspartate:2-oxoglutarate aminotransferase | oxaloacetate + L-glutamate <=> 2-oxoglutarate + L-aspartate(1-) | intracellular | 2.6.1.1 | GDIA_RS16275 [Gdia_3243] or GDIA_RS16280 [Gdia_3244] or MetaCyc_GJPS_615_MONOMER or MetaCyc_GJPS_3007_MONOMER or MetaCyc_GJPS_3179_MONOMER or MetaCyc_GJPS_3180_MONOMER | -
L-Glutamate:NADP+ oxidoreductase (transaminating) | H(+) + 2-oxoglutarate + L-glutamine zwitterion + NADPH <=> NADP(+) + 2 L-glutamate | intracellular | 1.4.1.13 | gltB [Gdia_0330] or GDIA_RS01680 [Gdia_0331] or GDIA_RS11080 [Gdia_2198] or GDIA_RS16275 [Gdia_3243] or GDIA_RS16280 [Gdia_3244] or GDIA_RS18620 [Gdia_2168] or MetaCyc_GJPS_2148_MONOMER | -
L-glutamate:NAD+ oxidoreductase (transaminating) | H(+) + NADH(2-) + 2-oxoglutarate + L-glutamine zwitterion <=> NAD(+) + 2 L-glutamate | intracellular | 1.4.1.14 | gltB [Gdia_0330] or GDIA_RS01680 [Gdia_0331] or GDIA_RS11080 [Gdia_2198] or GDIA_RS16275 [Gdia_3243] or GDIA_RS16280 [Gdia_3244] or GDIA_RS18620 [Gdia_2168] | -
4-aminobutanoate:2-oxoglutarate aminotransferase | 4-oxobutanoate + L-glutamate <=> 4-aminobutanoate + 2-oxoglutarate | intracellular | 2.6.1.19 | gabT [Gdia_2341] or MetaCyc_GJPS_284_MONOMER | -
4-aminobutyrate transaminase (pyruvate dependent) | 4-oxobutanoate + L-alanine zwitterion <=> 4-aminobutanoate + pyruvate | intracellular | 2.6.1.-, 2.6.1.96 | gabT [Gdia_2341] | -
L-glutamate:NAD+ oxidoreductase (deaminating) | H2O + NAD(+) + L-glutamate <=> H(+) + NADH(2-) + NH4(+) + 2-oxoglutarate | intracellular | 1.4.1.2, 1.4.1.3, 1.4.1.4 | gltB [Gdia_0330] or GDIA_RS01680 [Gdia_0331] or GDIA_RS11080 [Gdia_2198] or GDIA_RS16275 [Gdia_3243] or GDIA_RS16280 [Gdia_3244] | -
L-Glutamate:NADP+ oxidoreductase (deaminating) | H2O + NADP(+) + L-glutamate <=> H(+) + NH4(+) + 2-oxoglutarate + NADPH | intracellular | 1.4.1.13, 1.4.1.2, 1.4.1.3, 1.4.1.4 | gltB [Gdia_0330] or GDIA_RS01680 [Gdia_0331] or GDIA_RS11080 [Gdia_2198] or GDIA_RS16275 [Gdia_3243] or GDIA_RS16280 [Gdia_3244] or MetaCyc_GJPS_2148_MONOMER | -
L-Glutamine amidohydrolase | H2O + L-glutamine zwitterion <=> NH4(+) + L-glutamate | intracellular | 1.4.1.13, 1.4.7.1, 3.5.1.2, 3.5.1.38, 4.3.3.6, 6.3.5.4, 6.3.5.5 | glnA [Gdia_1482] or MetaCyc_GJPS_1492_MONOMER or MetaCyc_GJPS_2148_MONOMER or MetaCyc_GJPS_3397_MONOMER or MetaCyc_GJPS_3398_MONOMER | -
(S)-1-pyrroline-5-carboxylate:NAD+ oxidoreductase | 2 H2O + (S)-1-pyrroline-5-carboxylate + NAD(+) <=> H(+) + NADH(2-) + L-glutamate | intracellular | 1.5.1.-, 1.5.1.12 | putA [Gdia_0883] | -
(S)-1-pyrroline-5-carboxylate:NADP+ oxidoreductase | 2 H2O + (S)-1-pyrroline-5-carboxylate + NADP(+) <=> H(+) + NADPH + L-glutamate | intracellular | 1.5.1.12 | putA [Gdia_0883] | -
L-glutamine:D-fructose-6-phosphate isomerase (deaminating) | L-glutamine zwitterion + beta-D-fructofuranose 6-phosphate(2-) <=> 2-ammonio-2-deoxy-D-glucopyranose 6-phosphate(1-) + L-glutamate | intracellular | 2.6.1.16 | glmS [Gdia_0008] or GDIA_RS01355 [Gdia_0264] or MetaCyc_GJPS_1811_MONOMER | -
Succinate-semialdehyde:NAD+ oxidoreductase | 2 H(+) + NADH(2-) + succinate(2-) <=> 4-oxobutanoate + H2O + NAD(+) | intracellular | 1.2.1.16, 1.2.1.24 | GDIA_RS03580 [Gdia_0727] or GDIA_RS04495 [Gdia_0912] or GDIA_RS07920 [Gdia_1587] or GDIA_RS12120 [Gdia_2400] | -
Succinate-semialdehyde:NADP+ oxidoreductase | 2 H(+) + succinate(2-) + NADPH <=> 4-oxobutanoate + H2O + NADP(+) | intracellular | 1.2.1.16, 1.2.1.79 | GDIA_RS03580 [Gdia_0727] or GDIA_RS04495 [Gdia_0912] or GDIA_RS07920 [Gdia_1587] or GDIA_RS12120 [Gdia_2400] or MetaCyc_GJPS_351_MONOMER or MetaCyc_GJPS_424_MONOMER or MetaCyc_GJPS_2521_MONOMER or MetaCyc_GJPS_2739_MONOMER | -
L-Asparagine amidohydrolase | NH4(+) + L-aspartate(1-) <=> L-asparagine zwitterion + H2O | intracellular | 3.5.1.1, 3.5.1.38, 3.5.5.4 | GDIA_RS18620 [Gdia_2168] or MetaCyc_GJPS_1272_MONOMER or MetaCyc_GJPS_3192_MONOMER | -
Carbon-dioxide:ammonia ligase (ADP-forming,carbamate-phosphorylating) | 3 H(+) + carbamoyl phosphate(2-) + 2 ADP + phosphate <=> CO(2) + NH4(+) + H2O + 2 ATP | intracellular | 6.3.4.16 | MetaCyc_GJPS_3397_MONOMER or MetaCyc_GJPS_3398_MONOMER | -
L-Citrulline:L-aspartate ligase (AMP-forming) | H(+) + diphosphate(3-) + AMP + (N(omega)-L-arginino)succinate(1-) <=> L-citrulline zwitterion + ATP + L-aspartate(1-) | intracellular | 6.3.4.5 | GDIA_RS00430 [Gdia_0084] or MetaCyc_GJPS_1891_MONOMER | -
2-(Nomega-L-arginino)succinate arginine-lyase (fumarate-forming) | L-argininium(1+) + fumarate(2-) <=> (N(omega)-L-arginino)succinate(1-) | intracellular | 4.3.2.1 | argH [Gdia_3381] or MetaCyc_GJPS_3016_MONOMER | -

Genes: purF, MetaCyc_GJPS_3565_MONOMER, purB, MetaCyc_GJPS_1991_MONOMER, GDIA_RS02395, MetaCyc_GJPS_2294_MONOMER, carB, carA, MetaCyc_GJPS_3397_MONOMER, MetaCyc_GJPS_3398_MONOMER, GDIA_RS08225, MetaCyc_GJPS_49_MONOMER, GDIA_RS18620, gltB, GDIA_RS01680, GDIA_RS11080, MetaCyc_GJPS_1492_MONOMER, GDIA_RS04810, GDIA_RS07135, GDIA_RS16275, GDIA_RS16280, MetaCyc_GJPS_615_MONOMER, MetaCyc_GJPS_3007_MONOMER, MetaCyc_GJPS_3179_MONOMER, MetaCyc_GJPS_3180_MONOMER, GDIA_RS00430, MetaCyc_GJPS_1891_MONOMER, argH, MetaCyc_GJPS_3016_MONOMER, GDIA_RS03580, GDIA_RS04495, GDIA_RS07920, GDIA_RS12120, MetaCyc_GJPS_351_MONOMER, MetaCyc_GJPS_424_MONOMER, MetaCyc_GJPS_2521_MONOMER, MetaCyc_GJPS_2739_MONOMER, MetaCyc_GJPS_2148_MONOMER, gabT, MetaCyc_GJPS_284_MONOMER, glnA, MetaCyc_GJPS_531_MONOMER, putA, glmS, GDIA_RS01355, MetaCyc_GJPS_1811_MONOMER, MetaCyc_GJPS_1272_MONOMER, MetaCyc_GJPS_3192_MONOMER

Subsystem: Alanine, aspartate and glutamate metabolism